mbry_add_from_modelseed_4 (xinlia/BuildGEM): Streptomycin biosynthesis
Organism: Methylocystis bryophila
7 reactions.
The model file names no subsystems; reactions are grouped by the subsystem or pathway that their identifiers have in BiGG, VMH, KEGG or MetaCyc, so a group may be only a fragment of its pathway.

1. alpha-D-glucose 1,6-phosphomutase, EC 5.4.2.2
   Glucose-1-phosphate ⇌ beta-D-Glucose 6-phosphate  (cytosol)

2. ATP:D-glucose 6-phosphotransferase, EC 2.7.1.1, 2.7.1.2
   ATP + D-Glucose → ADP + H+ + D-glucose-6-phosphate  (cytosol)

3. 1D-myo-Inositol 3-phosphate phosphohydrolase, EC 3.1.3.25
   Inositol 3-phosphate + H2O → L-Inositol + Phosphate  (cytosol)

4. dTDP-6-deoxy-L-mannose:NADP+ 4-oxidoreductase, EC 1.1.1.133
   dTDP-rhamnose + NADP → dTDP-4-oxo-L-rhamnose + NADPH + H+  (cytosol)

5. dTTP:alpha-D-glucose-1-phosphate thymidylyltransferase, EC 2.7.7.24
   Glucose-1-phosphate + TTP → PPi + dTDPglucose  (cytosol)

6. dTDPglucose 4,6-hydro-lyase, EC 4.2.1.46
   dTDPglucose → H2O + dTDP-4-oxo-6-deoxy-D-glucose  (cytosol)

7. dTDP-4-dehydro-6-deoxy-D-glucose 3,5-epimerase, EC 5.1.3.13
   dTDP-4-oxo-6-deoxy-D-glucose → dTDP-4-oxo-L-rhamnose  (cytosol)